blankName (JBiaggi/GECKO): Transport, lipid particle
Organism: Yarrowia lipolytica CLIB122
56 reactions.

1. coenzyme A: cytoplasm to LP
   CoA [cytoplasm] => CoA [lipid particle]

2. coenzyme A: cytoplasm to LP (reversible)
   CoA [lipid particle] => CoA [cytoplasm]

3. NADPH transport, cytoplasm-lipid particle
   NADPH [cytoplasm] => NADPH [lipid particle]

4. NADPH transport, cytoplasm-lipid particle (reversible)
   NADPH [lipid particle] => NADPH [cytoplasm]

5. ATP transport, cytoplasm-lipid particle
   ATP [cytoplasm] => ATP [lipid particle]

6. ATP transport, cytoplasm-lipid particle (reversible)
   ATP [lipid particle] => ATP [cytoplasm]

7. AMP transport, cytoplasm-lipid particle
   AMP [cytoplasm] => AMP [lipid particle]

8. AMP transport, cytoplasm-lipid particle (reversible)
   AMP [lipid particle] => AMP [cytoplasm]

9. diphosphate transport, cytoplasm-lipid particle
   diphosphate [cytoplasm] => diphosphate [lipid particle]

10. diphosphate transport, cytoplasm-lipid particle (reversible)
   diphosphate [lipid particle] => diphosphate [cytoplasm]

11. H2O transport, cytoplasm-lipid particle
   H2O [cytoplasm] => H2O [lipid particle]

12. H2O transport, cytoplasm-lipid particle (reversible)
   H2O [lipid particle] => H2O [cytoplasm]

13. ergosterol transport
   ergosterol [cytoplasm] => ergosterol [lipid particle]

14. ergosterol transport (reversible)
   ergosterol [lipid particle] => ergosterol [cytoplasm]

15. H+ diffusion
   H+_p+1 [cytoplasm] => H+_p+1 [lipid particle]

16. H+ diffusion (reversible)
   H+_p+1 [lipid particle] => H+_p+1 [cytoplasm]

17. hexadecanoate (n-C16:0) transport, cytoplasm-lipid particle
   palmitate [cytoplasm] => palmitate [lipid particle]

18. hexadecanoate (n-C16:0) transport, cytoplasm-lipid particle (reversible)
   palmitate [lipid particle] => palmitate [cytoplasm]

19. hexadecenoate (n-C16:1) transport, cytoplasm-lipid particle
   palmitoleate [cytoplasm] => palmitoleate [lipid particle]

20. hexadecenoate (n-C16:1) transport, cytoplasm-lipid particle (reversible)
   palmitoleate [lipid particle] => palmitoleate [cytoplasm]

21. octadecanoate (n-C18:0) transport, cytoplasm-lipid particle
   stearate [cytoplasm] => stearate [lipid particle]

22. octadecanoate (n-C18:0) transport, cytoplasm-lipid particle (reversible)
   stearate [lipid particle] => stearate [cytoplasm]

23. octadecenoate (n-C18:1) transport, cytoplasm-lipid particle
   oleate [cytoplasm] => oleate [lipid particle]

24. octadecenoate (n-C18:1) transport, cytoplasm-lipid particle (reversible)
   oleate [lipid particle] => oleate [cytoplasm]

25. lauroyl-CoA transport, cytoplasm-lipid particle
   lauroyl-CoA [cytoplasm] => lauroyl-CoA [lipid particle]

26. lauroyl-CoA transport, cytoplasm-lipid particle (reversible)
   lauroyl-CoA [lipid particle] => lauroyl-CoA [cytoplasm]

27. myristoyl-CoA transport, cytoplasm-lipid particle
   myristoyl-CoA [cytoplasm] => myristoyl-CoA [lipid particle]

28. myristoyl-CoA transport, cytoplasm-lipid particle (reversible)
   myristoyl-CoA [lipid particle] => myristoyl-CoA [cytoplasm]

29. palmitoyl-CoA transport, cytoplasm-lipid particle
   palmitoyl-CoA [cytoplasm] => palmitoyl-CoA [lipid particle]

30. palmitoyl-CoA transport, cytoplasm-lipid particle (reversible)
   palmitoyl-CoA [lipid particle] => palmitoyl-CoA [cytoplasm]

31. palmitoleoyl-CoA transport, cytoplasm-lipid particle
   palmitoleoyl-CoA [cytoplasm] => palmitoleoyl-CoA [lipid particle]

32. palmitoleoyl-CoA transport, cytoplasm-lipid particle (reversible)
   palmitoleoyl-CoA [lipid particle] => palmitoleoyl-CoA [cytoplasm]

33. stearoyl-CoA transport, cytoplasm-lipid particle
   stearoyl-CoA [cytoplasm] => stearoyl-CoA [lipid particle]

34. stearoyl-CoA transport, cytoplasm-lipid particle (reversible)
   stearoyl-CoA [lipid particle] => stearoyl-CoA [cytoplasm]

35. oleoyl-CoA transport, cytoplasm-lipid particle
   oleoyl-CoA [cytoplasm] => oleoyl-CoA [lipid particle]

36. oleoyl-CoA transport, cytoplasm-lipid particle (reversible)
   oleoyl-CoA [lipid particle] => oleoyl-CoA [cytoplasm]

37. glycerol 3-phosphate transport, cytoplasm-lipid particle
   glycerol 3-phosphate [cytoplasm] => glycerol 3-phosphate [lipid particle]

38. glycerol 3-phosphate transport, cytoplasm-lipid particle (reversible)
   glycerol 3-phosphate [lipid particle] => glycerol 3-phosphate [cytoplasm]

39. dihydroxyacetone phosphate transport, cytoplasm-lipid particle
   dihydroxyacetone phosphate [cytoplasm] => dihydroxyacetone phosphate [lipid particle]

40. dihydroxyacetone phosphate transport, cytoplasm-lipid particle (reversible)
   dihydroxyacetone phosphate [lipid particle] => dihydroxyacetone phosphate [cytoplasm]

41. NADP(+) transport, cytoplasm-lipid particle
   NADP(+) [cytoplasm] => NADP(+) [lipid particle]

42. NADP(+) transport, cytoplasm-lipid particle (reversible)
   NADP(+) [lipid particle] => NADP(+) [cytoplasm]

43. diglyceride transport, cytoplasm-lipid particle
   diglyceride [cytoplasm] => diglyceride [lipid particle]

44. diglyceride transport, cytoplasm-lipid particle (reversible)
   diglyceride [lipid particle] => diglyceride [cytoplasm]

45. glycerol transport, lipid particle-cytoplasm
   glycerol [lipid particle] => glycerol [cytoplasm]

46. glycerol transport, lipid particle-cytoplasm (reversible)
   glycerol [cytoplasm] => glycerol [lipid particle]

47. docosanoyl-CoA transport, lipid particle-cytoplasm
   docosanoyl-CoA [lipid particle] => docosanoyl-CoA [cytoplasm]

48. docosanoyl-CoA transport, lipid particle-cytoplasm (reversible)
   docosanoyl-CoA [cytoplasm] => docosanoyl-CoA [lipid particle]

49. tetracosanoyl-CoA transport, lipid particle-cytoplasm
   tetracosanoyl-CoA [lipid particle] => tetracosanoyl-CoA [cytoplasm]

50. tetracosanoyl-CoA transport, lipid particle-cytoplasm (reversible)
   tetracosanoyl-CoA [cytoplasm] => tetracosanoyl-CoA [lipid particle]

51. hexacosanoyl-CoA transport, lipid particle-cytoplasm
   hexacosanoyl-CoA [lipid particle] => hexacosanoyl-CoA [cytoplasm]

52. hexacosanoyl-CoA transport, lipid particle-cytoplasm (reversible)
   hexacosanoyl-CoA [cytoplasm] => hexacosanoyl-CoA [lipid particle]

53. linoleoyl-CoA transport, cytoplasm-lipid particle
   linoleoyl-CoA [cytoplasm] => linoleoyl-CoA [lipid particle]

54. linoleoyl-CoA transport, cytoplasm-lipid particle (reversible)
   linoleoyl-CoA [lipid particle] => linoleoyl-CoA [cytoplasm]

55. octadecenoate (n-C18:1) transport
   linoleate [cytoplasm] => linoleate [lipid particle]

56. octadecenoate (n-C18:1) transport (reversible)
   linoleate [lipid particle] => linoleate [cytoplasm]